EX_acgam_e13.33-EX_phe__L_e15.0Context_Model (extrevaro/e-merlin): Transport, Outer Membrane
Organism: Escherichia coli str. K-12 substr. MG1655
16 reactions and 9 genes.
The model file names no subsystems; reactions are grouped by the subsystem or pathway that their identifiers have in BiGG, VMH, KEGG or MetaCyc, so a group may be only a fragment of its pathway.

1. 1,4-alpha-D-glucan transport via diffusion (extracellular to periplasm) irreversible (14GLUCANtexi), EC 2.4.1.161
   1,4-alpha-D-glucan [extracellular space] → 1,4-alpha-D-glucan [periplasm]
   Genes: lamB

2. N-acetylneuraminate transport via diffusion (extracellular to periplasm) (ACNAMtex)
   N-Acetylneuraminate [extracellular space] ⇌ N-Acetylneuraminate [periplasm]
   Genes: ompF or ompC or nanC

3. Cob(1)alamin transport via ton system (extermal) (CBL1tonex)
   Cob(I)alamin [extracellular space] + H+ [periplasm] → Cob(I)alamin [periplasm] + H+ [cytosol]
   Genes: tonB and exbD and exbB and btuB

4. Fatty acid (dodecanoate) transport via facilitated irreversible diffusion (extracellular to periplasm) (DDCAtexi)
   Dodecanoate (n-C12:0) [extracellular space] → Dodecanoate (n-C12:0) [periplasm]
   Genes: fadL

5. Glucose transport via diffusion (extracellular to periplasm) (GLCtex_copy2)
   D-Glucose [extracellular space] → D-Glucose [periplasm]
   Genes: lamB

6. Hexadecanoate transport via facilitated irreversible diffusion (extracellular to periplasm) (HDCAtexi)
   Hexadecanoate (n-C16:0) [extracellular space] → Hexadecanoate (n-C16:0) [periplasm]
   Genes: fadL

7. Hexadecenoate transport via facilitated irreversible diffusion (extracellular to periplasm) (HDCEAtexi)
   Hexadecenoate (n-C16:1) [extracellular space] → Hexadecenoate (n-C16:1) [periplasm]
   Genes: fadL

8. Maltohexaose transport via diffusion (extracellular to periplasm) irreversible (MALTHXtexi)
   Maltohexaose [extracellular space] → Maltohexaose [periplasm]
   Genes: lamB

9. MaltopentaoseMaltotriose transport via diffusion (extracellular to periplasm) irreversible (MALTPTtexi)
   Maltopentaose [extracellular space] → Maltopentaose [periplasm]
   Genes: lamB

10. Maltotriose transport via diffusion (extracellular to periplasm) irreversible (MALTTRtexi)
   Maltotriose C18H32O16 [extracellular space] → Maltotriose C18H32O16 [periplasm]
   Genes: lamB

11. MaltotetraoseMaltotriose transport via diffusion (extracellular to periplasm) irreversible (MALTTTRtexi)
   Maltotetraose [extracellular space] → Maltotetraose [periplasm]
   Genes: lamB

12. MaltoseMaltotriose transport via diffusion (extracellular to periplasm) irreversible (MALTtexi)
   Maltose C12H22O11 [extracellular space] → Maltose C12H22O11 [periplasm]
   Genes: lamB

13. Octadecanoate transport via facilitated irreversible diffusion (extracellular to periplasm) (OCDCAtexi)
   Octadecanoate (n-C18:0) [extracellular space] → Octadecanoate (n-C18:0) [periplasm]
   Genes: fadL

14. Octadecenoate (n-C18:1) transport via facilitated irreversible diffusion (extracellular to periplasm) (OCDCEAtexi)
   Octadecenoate (n-C18:1) [extracellular space] → Octadecenoate (n-C18:1) [periplasm]
   Genes: fadL

15. Tetradecanoate transport via facilitated irreversible diffusion (extracellular to periplasm) (TTDCAtexi)
   Tetradecanoate (n-C14:0) [extracellular space] → Tetradecanoate (n-C14:0) [periplasm]
   Genes: fadL

16. Tetradecenoate transport via facilitated irreversible diffusion (extracellular to periplasm) (TTDCEAtexi)
   Tetradecenoate (n-C14:1) [extracellular space] → Tetradecenoate (n-C14:1) [periplasm]
   Genes: fadL

Genes: lamB, ompF, ompC, nanC, tonB, exbD, exbB, btuB, fadL